AGORA2 Enterococcus faecalis A 3 1: Nucleotide interconversion
Organism: Enterococcus faecalis A 3 1
70 reactions and 35 genes.

reaction | equation | compartment | EC | gene rule | PMID
2,3-Cyclic UMP 3-nucleotidohydrolase | 2,3-cyclic UMP(1-) + H2O → 3-UMP(2-) + H+ | cytosol | 3.1.4.16 | WU1_RS16245 or WU1_RS03920 | -
2,3-Cyclic CMP 3-nucleotidohydrolase | 2,3-Cyclic CMP + H2O → 3-cmp + H+ | cytosol | 3.1.4.16 | WU1_RS16245 or WU1_RS03920 | -
2,3-Cyclic AMP 3-nucleotidohydrolase | 2,3-Cyclic AMP + H2O → 3-AMP(2-) + H+ | cytosol | 3.1.4.16 | WU1_RS03920 or WU1_RS16245 | -
2,3-Cyclic GMP 3-nucleotidohydrolase | 2,3-Cyclic GMP + H2O → 3-GMP + H+ | cytosol | 3.1.4.16 | WU1_RS16245 or WU1_RS03920 | -
Adenylate Kinase | AMP + ATP ⇌ 2 ADP | cytosol | 2.7.4.3 | 1169246.3.202_17.peg | -
adenylate kinase (Inorganic triphosphate) | AMP + triphosphate(5-) ⇌ ADP + Diphosphate | cytosol | 2.7.4.3 | WU1_RS04520 | -
Adentylate Kinase (GTP) | AMP + GTP ⇌ ADP + GDP | cytosol | 2.7.4.10, 2.7.4.4 | 1169246.3.202_17.peg | -
Adenylate Cyclase | ATP → 3,5-cyclic AMP(1-) + Diphosphate | cytosol | 4.6.1.1 | WU1_RS15065 or WU1_RS15065 | -
ADPribose Diphosphatase | ADPribose + H2O → AMP + 2 H+ + alpha-D-Ribose 5-phosphate | cytosol | 3.6.1.13 | WU1_RS15195 | -
3, 5-Bisphosphate Nucleotidase | H2O + adenosine 3,5-bismonophosphate(4-) → AMP + phosphate | cytosol | 3.1.3.7, 3.1.3.97 | - | -
ATPcytidine 5-Phosphotransferase | ATP + Cytidine → ADP + CMP + H+ | cytosol | 2.7.1.213, 2.7.1.48 | WU1_RS07215 | -
cytidine kinase (GTP) | Cytidine + GTP → CMP + GDP + H+ | cytosol | 2.7.1.213, 2.7.1.48 | WU1_RS07215 | -
Cytidylate Kinase (CMP) | ATP + CMP ⇌ ADP + CDP | cytosol | 2.7.4.14, 2.7.4.25 | WU1_RS10940 | -
adenylate kinase (CTP) | AMP + CTP ⇌ ADP + CDP | cytosol | - | 1169246.3.202_17.peg | -
Nucleoside-Diphosphate Kinase (ATP:CDP) | ATP + CDP ⇌ ADP + CTP | cytosol | 2.7.4.6 | WU1_RS08245 | -
ribonucleoside-triphosphate reductase (CTP) | CTP + Reduced thioredoxin → dCTP + H2O + Oxidized thioredoxin | cytosol | 1.17.4.2 | WU1_RS15460 | -
adenylate kinase (dCTP) | AMP + dCTP ⇌ ADP + dCDP | cytosol | - | 1169246.3.202_17.peg | -
Cytidylate Kinase (dCMP) | ATP + dCMP ⇌ ADP + dCDP | cytosol | 2.7.4.13, 2.7.4.14, 2.7.4.25 | WU1_RS10940 | -
Nucleoside-Diphosphate Kinase (ATP:dCDP) | ATP + dCDP ⇌ ADP + dCTP | cytosol | 2.7.4.6 | WU1_RS08245 | -
Ribonucleoside-Diphosphate Reductase (CDP) | CDP + Reduced thioredoxin → dCDP + H2O + Oxidized thioredoxin | cytosol | 1.17.4.1 | (WU1_RS10640 or WU1_RS05500) and WU1_RS05495 and WU1_RS05490 | -
Deoxyuridine Kinase (ATP:Deoxyuridine) | ATP + Deoxyuridine → ADP + dUMP + H+ | cytosol | 2.7.1.145, 2.7.1.21 | WU1_RS14530 | -
Thymidylate Synthase | dUMP + 5,10-Methylenetetrahydrofolate → 7,8-Dihydrofolate + dTMP | cytosol | 2.1.1.45 | 1169246.3.1499_20.peg | -
DTMP Kinase | ATP + dTMP → ADP + dTDP | cytosol | 2.7.4.12, 2.7.4.13, 2.7.4.9 | WU1_RS15510 | -
adenylate kinase (dTTP) | AMP + dTTP ⇌ ADP + dTDP | cytosol | - | 1169246.3.202_17.peg | -
Nucleoside-Diphosphate Kinase (ATP:dTDP) | ATP + dTDP ⇌ ADP + dTTP | cytosol | 2.7.4.6 | WU1_RS08245 | -
Deoxyuridine Phosphorylase | Deoxyuridine + phosphate ⇌ 2-Deoxy-D-ribose 1-phosphate + uracil | cytosol | 2.4.2.1, 2.4.2.2, 2.4.2.3, 2.4.2.4 | (WU1_RS04330 or WU1_RS04335) or WU1_RS04280 | -
Inosine hydrolase | H2O + Inosine → Hypoxanthine + D-ribose | cytosol | 3.2.2.8 | WU1_RS12495 | -
hypoxanthine dehydrogenase | H2O + Hypoxanthine + NAD+ → H+ + NADH + Xanthine | cytosol | 1.17.1.4 | WU1_RS14600 or WU1_RS14600 | -
Purine-Nucleoside Phosphorylase (Xanthosine) | phosphate + xanthosine ⇌ alpha-D-Ribose 1-phosphate + Xanthine | cytosol | 2.4.2.-, 2.4.2.1 | WU1_RS04330 or WU1_RS04335 | -
Purine-Nucleoside Phosphorylase (Adenosine) | Adenosine + phosphate ⇌ Adenine + alpha-D-Ribose 1-phosphate | cytosol | 2.4.2.1 | WU1_RS04330 or WU1_RS04335 | -
adenine deaminase | Adenine + H2O + H+ → Hypoxanthine + Ammonium | cytosol | 3.5.4.2 | WU1_RS09620 | -
Nucleoside-Diphosphate Kinase (ATP:GDP) | ATP + GDP ⇌ ADP + GTP | cytosol | 2.7.4.6 | WU1_RS08245 | -
Nucleoside-Diphosphate Kinase (ATP:UDP) | ATP + UDP ⇌ ADP + UTP | cytosol | 2.7.4.6 | 1169246.3.952_16.peg | -
CTP Synthase (NH3) | ATP + Ammonium + UTP → ADP + CTP + 2 H+ + phosphate | cytosol | 6.3.4.2 | WU1_RS09275 | -
UTPcytidine 5-phosphotransferase | Cytidine + UTP → CMP + H+ + UDP | cytosol | 2.7.1.48 | WU1_RS07215 | -
ribonucleoside-triphosphate reductase (UTP) | Reduced thioredoxin + UTP → dUTP + H2O + Oxidized thioredoxin | cytosol | 1.17.4.2 | WU1_RS15460 | -
adenylate kinase (dUTP) | AMP + dUTP ⇌ ADP + dUDP | cytosol | - | 1169246.3.202_17.peg | -
Nucleoside-Diphosphate Kinase (ATP:dUDP) | ATP + dUDP ⇌ ADP + dUTP | cytosol | 2.7.4.6 | WU1_RS08245 | -
Uridine triphosphate:AMP phosphotransferase | AMP + UTP ⇌ ADP + UDP | cytosol | 2.7.4.10 | 1169246.3.202_17.peg | -
5-Nucleotidase (AMP) | AMP + H2O → Adenosine + phosphate | cytosol | 3.1.3.5 | WU1_RS03920 | -
Ribonucleoside-Diphosphate Reductase (ADP) | ADP + Reduced thioredoxin → dADP + H2O + Oxidized thioredoxin | cytosol | 1.17.4.1 | (WU1_RS05500 or WU1_RS10640) and WU1_RS05495 and WU1_RS05490 | -
adenylate kinase (dATP) | AMP + dATP ⇌ ADP + dADP | cytosol | - | 1169246.3.202_17.peg | -
guanylate kinase (GMPdATP) | dATP + GMP ⇌ dADP + GDP | cytosol | 2.7.4.8 | WU1_RS17790 or WU1_RS14720 | -
Nucleoside-Diphosphate Kinase (ATP:dADP) | ATP + dADP ⇌ ADP + dATP | cytosol | 2.7.4.6 | WU1_RS08245 | -
ATP:AMP Phosphotransferase Ec:2.7.4.11 | ATP + dAMP(2-) ⇌ ADP + dADP | cytosol | 2.7.4.11 | WU1_RS04520 | -
Ribonucleoside-Diphosphate Reductase (GDP) | GDP + Reduced thioredoxin → dGDP + H2O + Oxidized thioredoxin | cytosol | 1.17.4.1 | WU1_RS05490 and (WU1_RS05500 or WU1_RS10640) and WU1_RS05495 | -
adenylate kinase (dGTP) | AMP + dGTP ⇌ ADP + dGDP | cytosol | - | 1169246.3.202_17.peg | -
Deoxyguanylate Kinase (dGMP:ATP) | ATP + dGMP ⇌ ADP + dGDP | cytosol | 2.7.4.12, 2.7.4.13, 2.7.4.8 | WU1_RS17790 or WU1_RS14720 | -
Nucleoside-Diphosphate Kinase (ATP:dGDP) | ATP + dGDP ⇌ ADP + dGTP | cytosol | 2.7.4.6 | WU1_RS08245 | -
Ribonucleoside-Diphosphate Reductase (UDP) | Reduced thioredoxin + UDP → dUDP + H2O + Oxidized thioredoxin | cytosol | 1.17.4.1 | WU1_RS05490 and (WU1_RS05500 or WU1_RS10640) and WU1_RS05495 | -
ribonucleoside-triphosphate reductase (ATP) | ATP + Reduced thioredoxin → dATP + H2O + Oxidized thioredoxin | cytosol | 1.17.4.2 | WU1_RS15460 | -
ribonucleoside-triphosphate reductase (GTP) | GTP + Reduced thioredoxin → dGTP + H2O + Oxidized thioredoxin | cytosol | 1.17.4.2 | WU1_RS15460 | -
Thymidine Kinase (ATP:Thymidine) | ATP + Thymidine → ADP + dTMP + H+ | cytosol | 2.7.1.145, 2.7.1.21 | WU1_RS14530 | -
uridylate kinase (UMP) | ATP + UMP → ADP + UDP | cytosol | 2.7.4.22 | 1169246.3.2066_15.peg | -
Adenylosuccinate Synthase | L-aspartate + GTP + IMP → N6-(1,2-Dicarboxyethyl)-AMP + GDP + 2 H+ + phosphate | cytosol | 6.3.4.4 | 1169246.3.33.peg | -
ITPcytidine 5-phosphotransferase | Cytidine + ITP(3-) → CMP + H+ + IDP(3-) | cytosol | 2.7.4.14 | WU1_RS10940 | -
Nucleoside-Diphosphate Kinase (ATP:IDP) | ATP + IDP(3-) ⇌ ADP + ITP(3-) | cytosol | 2.7.4.6 | WU1_RS08245 | -
Deoxyadenosine Deaminase | 2-deoxyadenosine + H2O + H+ → Deoxyinosine + Ammonium | cytosol | 3.5.4.4 | WU1_RS04270 | -
Deoxyadenosine Kinase | ATP + 2-deoxyadenosine → ADP + dAMP(2-) + H+ | cytosol | 2.7.1.145, 2.7.1.74, 2.7.1.76 | WU1_RS06735 and WU1_RS06735 | -
5-Nucleotidase (dAMP) | dAMP(2-) + H2O → 2-deoxyadenosine + phosphate | cytosol | 3.1.3.5, 3.1.3.89 | WU1_RS03920 | -
Guanylate Kinase (GMP:ATP) | ATP + GMP ⇌ ADP + GDP | cytosol | 2.7.4.8 | WU1_RS14720 or WU1_RS17790 | -
GMP Reductase | GMP + 2 H+ + NADPH → IMP + NADP+ + Ammonium | cytosol | 1.7.1.7 | 1169246.3.2095.peg | -
IMP Dehydrogenase | H2O + IMP + NAD+ → H+ + NADH + Xanthosine 5-phosphate | cytosol | 1.1.1.205 | 1169246.3.145_19.peg or 1169246.3.1788_19.peg | -
GMP Synthase | ATP + L-glutamine + H2O + Xanthosine 5-phosphate → AMP + L-glutamate + GMP + 2 H+ + Diphosphate | cytosol | 6.3.5.2 | 1169246.3.2951_17.peg | -
5-Nucleotidase (GMP) | GMP + H2O → Guanosine + phosphate | cytosol | 3.1.3.5 | WU1_RS03920 | -
Guanosine ribohydrolase | Guanosine + H2O → Guanine + D-ribose | cytosol | 3.2.2.1 | WU1_RS12495 | -
5-Nucleotidase (XMP) | H2O + Xanthosine 5-phosphate → phosphate + xanthosine | cytosol | 3.1.3.5 | WU1_RS03920 | -
Xanthosine hydrolase | H2O + xanthosine → D-ribose + Xanthine | cytosol | 3.2.2.8 | WU1_RS12495 | -
5-Nucleotidase (dGMP) | dGMP + H2O → Deoxyguanosine + phosphate | cytosol | 3.1.3.5, 3.1.3.89 | WU1_RS03920 | -
ATP:Deoxyguanosine 5-Phosphotransferase | ATP + Deoxyguanosine → ADP + dGMP + H+ | cytosol | 2.7.1.113 | WU1_RS06735 and WU1_RS06735 | -